A KEGG organism pathway
Organism: Anneissia japonica (feather star) (Eukaryotes > Animals > other Deuterostomes > Echinoderms) (part 2 of 9)
Projected from a reference pathway through KEGG orthologs, so not all of it need apply to this organism.

## Reaction sequence 6
Alternative to steps 6-7: Aminoimidazole ribotide <=> 1-(5-Phospho-D-ribosyl)-5-amino-4-imidazolecarboxylate. 1-(5-Phospho-D-ribosyl)-5-amino-4-imidazolecarboxylate <=> Aminoimidazole ribotide + CO2 (R04209, EC 4.1.1.21). Catalysed by phosphoribosylaminoimidazole carboxylase / phosphoribosylaminoimidazole-succinocarboxamide synthase: 117108681.
8) 1-(5-Phospho-D-ribosyl)-5-amino-4-imidazolecarboxylate <=> 1-(5'-Phosphoribosyl)-5-amino-4-(N-succinocarboxamide)-imidazole. ATP + 1-(5-Phospho-D-ribosyl)-5-amino-4-imidazolecarboxylate + L-Aspartate <=> ADP + Orthophosphate + 1-(5'-Phosphoribosyl)-5-amino-4-(N-succinocarboxamide)-imidazole (R04591, EC 6.3.2.6). Catalysed by phosphoribosylaminoimidazole carboxylase / phosphoribosylaminoimidazole-succinocarboxamide synthase: 117108681.
9) 1-(5'-Phosphoribosyl)-5-amino-4-(N-succinocarboxamide)-imidazole <=> 1-(5'-Phosphoribosyl)-5-amino-4-imidazolecarboxamide. 1-(5'-Phosphoribosyl)-5-amino-4-(N-succinocarboxamide)-imidazole <=> Fumarate + 1-(5'-Phosphoribosyl)-5-amino-4-imidazolecarboxamide (R04559, EC 4.3.2.2). Catalysed by adenylosuccinate lyase: 117117555.
10) 1-(5'-Phosphoribosyl)-5-amino-4-imidazolecarboxamide <=> 1-(5'-Phosphoribosyl)-5-formamido-4-imidazolecarboxamide. 10-Formyltetrahydrofolate + 1-(5'-Phosphoribosyl)-5-amino-4-imidazolecarboxamide <=> Tetrahydrofolate + 1-(5'-Phosphoribosyl)-5-formamido-4-imidazolecarboxamide (R04560, EC 2.1.2.3). Catalysed by phosphoribosylaminoimidazolecarboxamide formyltransferase / IMP cyclohydrolase: 117107993.
11) 1-(5'-Phosphoribosyl)-5-formamido-4-imidazolecarboxamide <=> IMP. IMP + H2O <=> 1-(5'-Phosphoribosyl)-5-formamido-4-imidazolecarboxamide (R01127, EC 3.5.4.10). Catalysed by phosphoribosylaminoimidazolecarboxamide formyltransferase / IMP cyclohydrolase: 117107993.

## Reaction sequence 7
1) L-Lysine <=> N6-(L-1,3-Dicarboxypropyl)-L-lysine. N6-(L-1,3-Dicarboxypropyl)-L-lysine + NADP+ + H2O <=> L-Lysine + 2-Oxoglutarate + NADPH + H+ (R00716, EC 1.5.1.8). Catalysed by alpha-aminoadipic semialdehyde synthase: 117108583.
2) N6-(L-1,3-Dicarboxypropyl)-L-lysine <=> L-2-Aminoadipate 6-semialdehyde. N6-(L-1,3-Dicarboxypropyl)-L-lysine + NAD+ + H2O <=> L-Glutamate + L-2-Aminoadipate 6-semialdehyde + NADH + H+ (R02313, EC 1.5.1.9). Catalysed by alpha-aminoadipic semialdehyde synthase: 117108583.
3) L-2-Aminoadipate 6-semialdehyde <=> L-2-Aminoadipate. L-2-Aminoadipate 6-semialdehyde + NAD+ + H2O <=> L-2-Aminoadipate + NADH + H+ (R03102, EC 1.2.1.31). Catalysed by aldehyde dehydrogenase family 7 member A1: 117115302. Alternatively: L-2-Aminoadipate 6-semialdehyde + NADP+ + H2O <=> L-2-Aminoadipate + NADPH + H+ (R03103, EC 1.2.1.31). Catalysed by aldehyde dehydrogenase family 7 member A1: 117115302.
4) L-2-Aminoadipate <=> 2-Oxoadipate. L-2-Aminoadipate + 2-Oxoglutarate <=> 2-Oxoadipate + L-Glutamate (R01939, EC 2.6.1.39). Catalysed by kynurenine/2-aminoadipate aminotransferase: 117116242.
5) 2-Oxoadipate + Enzyme N6-(lipoyl)lysine => [Dihydrolipoyllysine-residue succinyltransferase] S-glutaryldihydrolipoyllysine. 2-Oxoadipate + Enzyme N6-(lipoyl)lysine <=> [Dihydrolipoyllysine-residue succinyltransferase] S-glutaryldihydrolipoyllysine + CO2 (R01940, EC 1.2.4.-). Catalysed by 2-oxoadipate dehydrogenase E1 component: 117108635. Alternatively: 2-Oxoadipate + Thiamin diphosphate <=> 4-Carboxy-1-hydroxybutyryl-ThPP + CO2 (R13166, EC 1.2.4.-). Catalysed by 2-oxoadipate dehydrogenase E1 component: 117108635. Then: 4-Carboxy-1-hydroxybutyryl-ThPP + Enzyme N6-(lipoyl)lysine <=> [Dihydrolipoyllysine-residue succinyltransferase] S-glutaryldihydrolipoyllysine + Thiamin diphosphate (R13167, EC 1.2.4.-). Catalysed by 2-oxoadipate dehydrogenase E1 component: 117108635.
6) [Dihydrolipoyllysine-residue succinyltransferase] S-glutaryldihydrolipoyllysine => Glutaryl-CoA. Glutaryl-CoA + Enzyme N6-(dihydrolipoyl)lysine <=> CoA + [Dihydrolipoyllysine-residue succinyltransferase] S-glutaryldihydrolipoyllysine (R02571, EC 2.3.1.61). Catalysed by 2-oxoglutarate dehydrogenase E2 component (dihydrolipoamide succinyltransferase): 117104424.
Alternative to steps 5-6: 2-Oxoadipate <=> Glutaryl-CoA. 2-Oxoadipate + CoA + NAD+ <=> Glutaryl-CoA + CO2 + NADH + H+ (R01933, EC 1.2.1.-). Catalysed by dihydrolipoyl dehydrogenase: 117108581; 2-oxoglutarate dehydrogenase E2 component (dihydrolipoamide succinyltransferase): 117104424; 2-oxoadipate dehydrogenase E1 component: 117108635.
7) New starting compound: Enzyme N6-(dihydrolipoyl)lysine <=> Enzyme N6-(lipoyl)lysine. Reaction R07618 (117108581), as in step 6 of reaction sequence 4.
8) From the product of step 6: Glutaryl-CoA <=> Crotonoyl-CoA. Glutaryl-CoA + Electron-transferring flavoprotein <=> Crotonoyl-CoA + Reduced electron-transferring flavoprotein + CO2 (R02488, EC 1.3.8.6). Catalysed by glutaryl-CoA dehydrogenase: 117116382.
9) Crotonoyl-CoA <=> (S)-3-Hydroxybutanoyl-CoA. Reaction R03026 (117104775, 117109929, 117104139), as in step 26 of reaction sequence 2.
10) (S)-3-Hydroxybutanoyl-CoA <=> Acetoacetyl-CoA. Reaction R01975 (117109926, 117109929), as in step 27 of reaction sequence 2.

## Reaction sequence 8 (genes listed for only part of it)
1) L-Methionine <=> S-Adenosyl-L-methionine. Orthophosphate + Diphosphate + S-Adenosyl-L-methionine <=> ATP + L-Methionine + H2O (R00177, EC 2.5.1.6). Catalysed by S-adenosylmethionine synthetase: 117108171, 117109084.
2) S-Adenosyl-L-methionine <=> S-Adenosylmethioninamine. S-Adenosyl-L-methionine + H+ <=> S-Adenosylmethioninamine + CO2 (R00178, EC 4.1.1.50). Catalysed by S-adenosylmethionine decarboxylase: 117113530.
3) S-Adenosylmethioninamine <=> 5'-Methylthioadenosine. S-Adenosylmethioninamine + Putrescine <=> 5'-Methylthioadenosine + Spermidine (R01920, EC 2.5.1.16). Catalysed by spermidine synthase: 117101909, 117112510.
4) 5'-Methylthioadenosine <=> 5-Methylthio-D-ribose. Reaction R01401. No gene is listed for this step.
5) 5-Methylthio-D-ribose <=> S-Methyl-5-thio-D-ribose 1-phosphate. Reaction R04143. No gene is listed for this step.
Alternative to steps 4-5: 5'-Methylthioadenosine <=> S-Methyl-5-thio-D-ribose 1-phosphate. 5'-Methylthioadenosine + Orthophosphate <=> Adenine + S-Methyl-5-thio-D-ribose 1-phosphate (R01402, EC 2.4.2.28). Catalysed by 5'-methylthioadenosine phosphorylase: 117115404.
6) S-Methyl-5-thio-D-ribose 1-phosphate <=> S-Methyl-5-thio-D-ribulose 1-phosphate (R04420, EC 5.3.1.23). Catalysed by methylthioribose-1-phosphate isomerase: 117112827.
7) S-Methyl-5-thio-D-ribulose 1-phosphate <=> 2,3-Diketo-5-methylthiopentyl-1-phosphate. S-Methyl-5-thio-D-ribulose 1-phosphate <=> 2,3-Diketo-5-methylthiopentyl-1-phosphate + H2O (R07392, EC 4.2.1.109). Catalysed by methylthioribulose-1-phosphate dehydratase: 117122423.
8) 2,3-Diketo-5-methylthiopentyl-1-phosphate <=> 2-Hydroxy-3-keto-5-methylthiopentenyl-1-phosphate. Reaction R07393. No gene is listed for this step.
9) 2-Hydroxy-3-keto-5-methylthiopentenyl-1-phosphate <=> 1,2-Dihydroxy-5-(methylthio)pent-1-en-3-one. Reaction R07394. No gene is listed for this step.
Alternative to steps 8-9: 2,3-Diketo-5-methylthiopentyl-1-phosphate <=> 1,2-Dihydroxy-5-(methylthio)pent-1-en-3-one. 2,3-Diketo-5-methylthiopentyl-1-phosphate + H2O <=> 1,2-Dihydroxy-5-(methylthio)pent-1-en-3-one + Orthophosphate (R07395, EC 3.1.3.77). Catalysed by enolase-phosphatase E1: 117105863.
10) 1,2-Dihydroxy-5-(methylthio)pent-1-en-3-one <=> 4-Methylthio-2-oxobutanoic acid. 1,2-Dihydroxy-5-(methylthio)pent-1-en-3-one + Oxygen <=> 4-Methylthio-2-oxobutanoic acid + Formate (R07364, EC 1.13.11.54). Catalysed by 1,2-dihydroxy-3-keto-5-methylthiopentene dioxygenase: 117110942.
11) 4-Methylthio-2-oxobutanoic acid <=> L-Methionine. 4-Methylthio-2-oxobutanoic acid + L-Glutamate <=> L-Methionine + 2-Oxoglutarate (R07396, EC 2.6.1.5). Catalysed by tyrosine aminotransferase: 117106895.

## Reaction sequence 9
1) L-Leucine <=> 4-Methyl-2-oxopentanoate. L-Leucine + 2-Oxoglutarate <=> 4-Methyl-2-oxopentanoate + L-Glutamate (R01090, EC 2.6.1.42). Catalysed by branched-chain amino acid aminotransferase: 117108932.
2) 4-Methyl-2-oxopentanoate + Enzyme N6-(lipoyl)lysine => [Dihydrolipoyllysine-residue (2-methylpropanoyl)transferase] S-(3-methylbutanoyl)dihydrolipoyllysine. 4-Methyl-2-oxopentanoate + Thiamin diphosphate <=> 3-Methyl-1-hydroxybutyl-ThPP + CO2 (R07601, EC 1.2.4.4). Catalysed by 2-oxoisovalerate dehydrogenase E1 component subunit alpha: 117125558; 2-oxoisovalerate dehydrogenase E1 component subunit beta: 117108909. Then: 3-Methyl-1-hydroxybutyl-ThPP + Enzyme N6-(lipoyl)lysine <=> [Dihydrolipoyllysine-residue (2-methylpropanoyl)transferase] S-(3-methylbutanoyl)dihydrolipoyllysine + Thiamin diphosphate (R07602, EC 1.2.4.4). Catalysed by 2-oxoisovalerate dehydrogenase E1 component subunit alpha: 117125558; 2-oxoisovalerate dehydrogenase E1 component subunit beta: 117108909.
3) [Dihydrolipoyllysine-residue (2-methylpropanoyl)transferase] S-(3-methylbutanoyl)dihydrolipoyllysine <=> 3-Methylbutanoyl-CoA + Enzyme N6-(dihydrolipoyl)lysine. 3-Methylbutanoyl-CoA + Enzyme N6-(dihydrolipoyl)lysine <=> CoA + [Dihydrolipoyllysine-residue (2-methylpropanoyl)transferase] S-(3-methylbutanoyl)dihydrolipoyllysine (R04097, EC 2.3.1.168). Catalysed by 2-oxoisovalerate dehydrogenase E2 component (dihydrolipoyl transacylase): 117115395.
4) Enzyme N6-(dihydrolipoyl)lysine <=> Enzyme N6-(lipoyl)lysine. Reaction R07618 (117108581), as in step 6 of reaction sequence 4.
5) From the product of step 3: 3-Methylbutanoyl-CoA <=> 3-Methylcrotonyl-CoA. 3-Methylbutanoyl-CoA + FAD <=> 3-Methylcrotonyl-CoA + FADH2 (R04095, EC 1.3.8.4, 1.3.8.7). Catalysed by acyl-CoA dehydrogenase: 117115223, 117115226; isovaleryl-CoA dehydrogenase: 117121280.
6) 3-Methylcrotonyl-CoA <=> 3-Methylglutaconyl-CoA. ATP + 3-Methylcrotonyl-CoA + HCO3- <=> ADP + Orthophosphate + 3-Methylglutaconyl-CoA (R04138, EC 6.4.1.4). Catalysed by 3-methylcrotonyl-CoA carboxylase alpha subunit: 117117903; 3-methylcrotonyl-CoA carboxylase beta subunit: 117108080, 117116992.
7) 3-Methylglutaconyl-CoA <=> (S)-3-Hydroxy-3-methylglutaryl-CoA. (S)-3-Hydroxy-3-methylglutaryl-CoA <=> 3-Methylglutaconyl-CoA + H2O (R02085, EC 4.2.1.18). Catalysed by methylglutaconyl-CoA hydratase: 117103936.
8) (S)-3-Hydroxy-3-methylglutaryl-CoA <=> Acetoacetate. (S)-3-Hydroxy-3-methylglutaryl-CoA <=> Acetyl-CoA + Acetoacetate (R01360, EC 4.1.3.4). Catalysed by hydroxymethylglutaryl-CoA lyase: 117125320.

## Reaction sequence 10
1) Oxaloacetate <=> Phosphoenolpyruvate. GTP + Oxaloacetate <=> GDP + Phosphoenolpyruvate + CO2 (R00431, EC 4.1.1.32). Catalysed by phosphoenolpyruvate carboxykinase (GTP): 117124043. Alternatively: ITP + Oxaloacetate <=> IDP + Phosphoenolpyruvate + CO2 (R00726, EC 4.1.1.32). Catalysed by phosphoenolpyruvate carboxykinase (GTP): 117124043.
2) Phosphoenolpyruvate <=> 2-Phospho-D-glycerate. Reaction R00658 (117101820, 117122367), as in step 9 of reaction sequence 5.
3) 2-Phospho-D-glycerate <=> 3-Phospho-D-glycerate. Reaction R01518 (117121340), as in step 8 of reaction sequence 5.
4) 3-Phospho-D-glycerate <=> 3-Phospho-D-glyceroyl phosphate. Reaction R01512 (117100873), as in step 7 of reaction sequence 5.
5) 3-Phospho-D-glyceroyl phosphate <=> D-Glyceraldehyde 3-phosphate. Reaction R01061 (117106619), as in step 6 of reaction sequence 5.
6) D-Glyceraldehyde 3-phosphate <=> Glycerone phosphate. Reaction R01015 (117101803), as in step 5 of reaction sequence 5.
7) Glycerone phosphate + D-Glyceraldehyde 3-phosphate <=> D-Fructose 1,6-bisphosphate. Reaction R01068 (117106636), as in step 4 of reaction sequence 5.
8) D-Fructose 1,6-bisphosphate <=> D-Fructose 6-phosphate. D-Fructose 1,6-bisphosphate + H2O <=> D-Fructose 6-phosphate + Orthophosphate (R00762, EC 3.1.3.11). Catalysed by fructose-1,6-bisphosphatase I: 117110256, 117111844.

## Reaction sequence 11
1) AMP <=> IMP. AMP + H2O <=> IMP + Ammonia (R00181, EC 3.5.4.6). Catalysed by AMP deaminase: 117118292.
2) IMP <=> Inosine. IMP + H2O <=> Inosine + Orthophosphate (R01126, EC 3.1.3.5). Catalysed by 5'-nucleotidase: 117105864; 5'-nucleotidase: 117102885, 117108917, 117113412.
3) From the substrate of step 1: AMP <=> Adenosine. AMP + H2O <=> Adenosine + Orthophosphate (R00183, EC 3.1.3.5). Catalysed by 5'-nucleotidase: 117105864; 5'-nucleotidase: 117102885, 117108917, 117113412.
4) Adenosine <=> Inosine. Adenosine + H2O <=> Inosine + Ammonia (R01560, EC 3.5.4.4). Catalysed by adenosine deaminase: 117102001; adenosine deaminase CECR1: 117100110.
5) Inosine <=> Hypoxanthine. Inosine + Orthophosphate <=> Hypoxanthine + alpha-D-Ribose 1-phosphate (R01863, EC 2.4.2.1). Catalysed by purine-nucleoside phosphorylase: 117124077.
6) Hypoxanthine <=> Xanthine. Hypoxanthine + NAD+ + H2O <=> Xanthine + NADH + H+ (R01768, EC 1.17.1.4). Catalysed by xanthine dehydrogenase/oxidase: 117107422, 117108638, 117108639, 117108668, 117108669. Alternatively: Hypoxanthine + Oxygen + H2O <=> Xanthine + Hydrogen peroxide (R01769, EC 1.17.3.2). Catalysed by xanthine dehydrogenase/oxidase: 117107422, 117108638, 117108639, 117108668, 117108669.
7) Xanthine <=> Urate. Xanthine + NAD+ + H2O <=> Urate + NADH + H+ (R02103, EC 1.17.1.4). Catalysed by xanthine dehydrogenase/oxidase: 117107422, 117108638, 117108639, 117108668, 117108669. Alternatively: Xanthine + H2O + Oxygen <=> Urate + Hydrogen peroxide (R02107, EC 1.17.3.2). Catalysed by xanthine dehydrogenase/oxidase: 117107422, 117108638, 117108639, 117108668, 117108669.

## Reaction sequence 12
1) ADP <=> dADP. dADP + Thioredoxin disulfide + H2O <=> Thioredoxin + ADP (R02017, EC 1.17.4.1). Catalysed by ribonucleoside-diphosphate reductase subunit M1: 117123953; ribonucleoside-diphosphate reductase subunit M2: 117100363, 117111275, 117117238.
2) dADP <=> dATP. ATP + dADP <=> ADP + dATP (R01137, EC 2.7.4.6). Catalysed by nucleoside-diphosphate kinase: 117106363, 117111405, 117111515; adenylate/nucleoside-diphosphate kinase: 117123297.
3) New starting compound: GDP <=> dGDP. dGDP + Thioredoxin disulfide + H2O <=> GDP + Thioredoxin (R02019, EC 1.17.4.1). Catalysed by ribonucleoside-diphosphate reductase subunit M1: 117123953; ribonucleoside-diphosphate reductase subunit M2: 117100363, 117111275, 117117238.
4) dGDP <=> dGTP. ATP + dGDP <=> ADP + dGTP (R01857, EC 2.7.4.6). Catalysed by nucleoside-diphosphate kinase: 117106363, 117111405, 117111515; adenylate/nucleoside-diphosphate kinase: 117123297.
5) New starting compound: CDP <=> dCDP. dCDP + Thioredoxin disulfide + H2O <=> Thioredoxin + CDP (R02024, EC 1.17.4.1). Catalysed by ribonucleoside-diphosphate reductase subunit M1: 117123953; ribonucleoside-diphosphate reductase subunit M2: 117100363, 117111275, 117117238.
6) dCDP <=> dCTP. ATP + dCDP <=> ADP + dCTP (R02326, EC 2.7.4.6). Catalysed by nucleoside-diphosphate kinase: 117106363, 117111405, 117111515; adenylate/nucleoside-diphosphate kinase: 117123297.
7) New starting compound: UDP <=> dUDP. dUDP + Thioredoxin disulfide + H2O <=> Thioredoxin + UDP (R02018, EC 1.17.4.1). Catalysed by ribonucleoside-diphosphate reductase subunit M1: 117123953; ribonucleoside-diphosphate reductase subunit M2: 117100363, 117111275, 117117238.
8) dUDP <=> dUTP. ATP + dUDP <=> ADP + dUTP (R02331, EC 2.7.4.6). Catalysed by nucleoside-diphosphate kinase: 117106363, 117111405, 117111515; adenylate/nucleoside-diphosphate kinase: 117123297.

## Reaction sequence 13 (genes listed for only part of it)
1) Heparan sulfate <=> (GlcA)2 (GlcN)1 (GlcNAc)1 (LIdoA)1 (S)4. Heparan sulfate + H2O <=> Heparan sulfate + G13034 (R07811, EC 3.2.1.166). Catalysed by heparanase: 117118818.
2) (GlcA)2 (GlcN)1 (GlcNAc)1 (LIdoA)1 (S)4 <=> (GlcA)2 (GlcN)1 (GlcNAc)1 (LIdoA)1 (S)3. G13034 + H2O <=> G13035 + Sulfate (R07812, EC 3.1.6.13). Catalysed by iduronate 2-sulfatase: 117122603, 117123754.
3) (GlcA)2 (GlcN)1 (GlcNAc)1 (LIdoA)1 (S)3 <=> (GlcA)2 (GlcN)1 (GlcNAc)1 (S)3. G13035 + H2O <=> G13036 + L-Iduronic acid (R07813, EC 3.2.1.76). Catalysed by L-iduronidase: 117121379.
4) (GlcA)2 (GlcN)1 (GlcNAc)1 (S)3 <=> (GlcA)2 (GlcN)1 (GlcNAc)1 (S)2. G13036 + H2O <=> G13037 + Sulfate (R07814, EC 3.10.1.1). Catalysed by N-sulfoglucosamine sulfohydrolase: 117106465, 117109754, 117114430.
5) (GlcA)2 (GlcN)1 (GlcNAc)1 (S)2 <=> (GlcA)2 (GlcNAc)2 (S)2. Acetyl-CoA + G13037 <=> CoA + G13038 (R07815, EC 2.3.1.78). Catalysed by heparan-alpha-glucosaminide N-acetyltransferase: 117103606, 117103616.
6) (GlcA)2 (GlcNAc)2 (S)2 <=> (GlcA)2 (GlcNAc)1 (S)2. G13038 + H2O <=> G13039 + N-Acetyl-D-glucosamine (R07816, EC 3.2.1.50). Catalysed by alpha-N-acetylglucosaminidase: 117109165.
7) (GlcA)2 (GlcNAc)1 (S)2 <=> (GlcA)2 (GlcNAc)1 (S)1. Reaction R07817. No gene is listed for this step.
8) (GlcA)2 (GlcNAc)1 (S)1 <=> (GlcA)1 (GlcNAc)1 (S)1. G13040 + H2O <=> G09660 + D-Glucuronate (R07818, EC 3.2.1.31). Catalysed by beta-glucuronidase: 117104328, 117104345.
9) (GlcA)1 (GlcNAc)1 (S)1 <=> (GlcA)1 (GlcNAc)1. G09660 + H2O <=> G02632 + Sulfate (R07819, EC 3.1.6.14). Catalysed by N-acetylglucosamine-6-sulfatase: 117108555.

## Reaction sequence 14
1) (6Z,9Z,12Z,15Z,18Z,21Z)-Tetracosahexaenoyl-CoA => (2E,6Z,9Z,12Z,15Z,18Z,21Z)-Tetracosaheptaenoyl-CoA. (6Z,9Z,12Z,15Z,18Z,21Z)-Tetracosahexaenoyl-CoA + Oxygen <=> (2E,6Z,9Z,12Z,15Z,18Z,21Z)-Tetracosaheptaenoyl-CoA + Hydrogen peroxide (R07934, EC 1.3.3.6). Catalysed by acyl-CoA oxidase: 117107837, 117119998, 117121920.
2) (2E,6Z,9Z,12Z,15Z,18Z,21Z)-Tetracosaheptaenoyl-CoA => (3R,6Z,9Z,12Z,15Z,18Z,21Z)-3-Hydroxytetracosahexaenoyl-CoA. (3R,6Z,9Z,12Z,15Z,18Z,21Z)-3-Hydroxytetracosahexaenoyl-CoA <=> (2E,6Z,9Z,12Z,15Z,18Z,21Z)-Tetracosaheptaenoyl-CoA + H2O (R07935, EC 4.2.1.119). Catalysed by (3R)-3-hydroxyacyl-CoA dehydrogenase / 3a,7a,12a-trihydroxy-5b-cholest-24-enoyl-CoA hydratase / enoyl-CoA hydratase 2: 117122621.
3) (3R,6Z,9Z,12Z,15Z,18Z,21Z)-3-Hydroxytetracosahexaenoyl-CoA => (6Z,9Z,12Z,15Z,18Z,21Z)-3-Oxotetracosahexaenoyl-CoA. (3R,6Z,9Z,12Z,15Z,18Z,21Z)-3-Hydroxytetracosahexaenoyl-CoA + NAD+ <=> (6Z,9Z,12Z,15Z,18Z,21Z)-3-Oxotetracosahexaenoyl-CoA + NADH + H+ (R07936, EC 1.1.1.-). Catalysed by (3R)-3-hydroxyacyl-CoA dehydrogenase / 3a,7a,12a-trihydroxy-5b-cholest-24-enoyl-CoA hydratase / enoyl-CoA hydratase 2: 117122621.
4) (6Z,9Z,12Z,15Z,18Z,21Z)-3-Oxotetracosahexaenoyl-CoA => (4Z,7Z,10Z,13Z,16Z,19Z)-Docosahexaenoyl-CoA. (4Z,7Z,10Z,13Z,16Z,19Z)-Docosahexaenoyl-CoA + Acetyl-CoA <=> CoA + (6Z,9Z,12Z,15Z,18Z,21Z)-3-Oxotetracosahexaenoyl-CoA (R07937, EC 2.3.1.16). Catalysed by acetyl-CoA acyltransferase 1: 117119792.
5) New starting compound: (6Z,9Z,12Z,15Z,18Z)-Tetracosapentaenoyl-CoA => (2E,6Z,9Z,12Z,15Z,18Z)-Tetracosahexaenoyl-CoA. (6Z,9Z,12Z,15Z,18Z)-Tetracosapentaenoyl-CoA + Oxygen <=> (2E,6Z,9Z,12Z,15Z,18Z)-Tetracosahexaenoyl-CoA + Hydrogen peroxide (R07950, EC 1.3.3.6). Catalysed by acyl-CoA oxidase: 117107837, 117119998, 117121920.
6) (2E,6Z,9Z,12Z,15Z,18Z)-Tetracosahexaenoyl-CoA => (3R,6Z,9Z,12Z,15Z,18Z)-3-Hydroxytetracosapentaenoyl-CoA. (3R,6Z,9Z,12Z,15Z,18Z)-3-Hydroxytetracosapentaenoyl-CoA <=> (2E,6Z,9Z,12Z,15Z,18Z)-Tetracosahexaenoyl-CoA + H2O (R07951, EC 4.2.1.119). Catalysed by (3R)-3-hydroxyacyl-CoA dehydrogenase / 3a,7a,12a-trihydroxy-5b-cholest-24-enoyl-CoA hydratase / enoyl-CoA hydratase 2: 117122621.
7) (3R,6Z,9Z,12Z,15Z,18Z)-3-Hydroxytetracosapentaenoyl-CoA => (6Z,9Z,12Z,15Z,18Z)-3-Oxotetracosapentaenoyl-CoA. (3R,6Z,9Z,12Z,15Z,18Z)-3-Hydroxytetracosapentaenoyl-CoA + NAD+ <=> (6Z,9Z,12Z,15Z,18Z)-3-Oxotetracosapentaenoyl-CoA + NADH + H+ (R07952, EC 1.1.1.-). Catalysed by (3R)-3-hydroxyacyl-CoA dehydrogenase / 3a,7a,12a-trihydroxy-5b-cholest-24-enoyl-CoA hydratase / enoyl-CoA hydratase 2: 117122621.
8) (6Z,9Z,12Z,15Z,18Z)-3-Oxotetracosapentaenoyl-CoA => (4Z,7Z,10Z,13Z,16Z)-Docosapentaenoyl-CoA. (4Z,7Z,10Z,13Z,16Z)-Docosapentaenoyl-CoA + Acetyl-CoA <=> CoA + (6Z,9Z,12Z,15Z,18Z)-3-Oxotetracosapentaenoyl-CoA (R07953, EC 2.3.1.16). Catalysed by acetyl-CoA acyltransferase 1: 117119792.

## Reaction sequence 15
1) Glycine <=> 5-Aminolevulinate. Succinyl-CoA + Glycine <=> 5-Aminolevulinate + CoA + CO2 (R00830, EC 2.3.1.37). Catalysed by 5-aminolevulinate synthase: 117110854.
2) 5-Aminolevulinate <=> Porphobilinogen. 2 5-Aminolevulinate <=> Porphobilinogen + 2 H2O (R00036, EC 4.2.1.24). Catalysed by porphobilinogen synthase: 117109852.
3) Porphobilinogen <=> Hydroxymethylbilane. 4 Porphobilinogen + H2O <=> Hydroxymethylbilane + 4 Ammonia (R00084, EC 2.5.1.61). Catalysed by hydroxymethylbilane synthase: 117123489.
4) Hydroxymethylbilane <=> Uroporphyrinogen III. Hydroxymethylbilane <=> Uroporphyrinogen III + H2O (R03165, EC 4.2.1.75). Catalysed by uroporphyrinogen-III synthase: 117108786.
5) Uroporphyrinogen III <=> Coproporphyrinogen III. Uroporphyrinogen III <=> Coproporphyrinogen III + 4 CO2 (R03197, EC 4.1.1.37). Catalysed by uroporphyrinogen decarboxylase: 117106303.
6) Coproporphyrinogen III <=> Protoporphyrinogen IX. Coproporphyrinogen III + Oxygen <=> Protoporphyrinogen IX + 2 CO2 + 2 H2O (R03220, EC 1.3.3.3). Catalysed by coproporphyrinogen III oxidase: 117120123.
7) Protoporphyrinogen IX <=> Protoporphyrin. Protoporphyrinogen IX + 3 Oxygen <=> Protoporphyrin + 3 Hydrogen peroxide (R03222, EC 1.3.3.4). Catalysed by protoporphyrinogen/coproporphyrinogen III oxidase: 117105018.
8) Protoporphyrin <=> Heme. Protoporphyrin + Fe2+ <=> Heme + 2 H+ (R00310, EC 4.98.1.1). Catalysed by protoporphyrin/coproporphyrin ferrochelatase: 117117226.

## Reaction sequence 16 (genes listed for only part of it)
1) 4-Hydroxybenzoate + all-trans-Polyprenyl diphosphate <=> 4-Hydroxy-3-polyprenylbenzoate. all-trans-Polyprenyl diphosphate + 4-Hydroxybenzoate <=> 4-Hydroxy-3-polyprenylbenzoate + Diphosphate (R05000, EC 2.5.1.39). Catalysed by 4-hydroxybenzoate polyprenyltransferase: 117112395.
2) 4-Hydroxy-3-polyprenylbenzoate <=> 3,4-Dihydroxy-5-polyprenylbenzoate. 4-Hydroxy-3-polyprenylbenzoate + 2 Reduced [2Fe-2S] ferredoxin + Oxygen + 2 H+ <=> 3,4-Dihydroxy-5-polyprenylbenzoate + 2 Oxidized [2Fe-2S] ferredoxin + H2O (R08770, EC 1.14.15.45). Catalysed by 4-hydroxy-3-polyprenylbenzoate 5-hydroxylase / 2-methoxy-6-polyprenylphenol 4-hydroxylase: 117107735.
3) 3,4-Dihydroxy-5-polyprenylbenzoate <=> 3-Methoxy-4-hydroxy-5-polyprenylbenzoate. 3,4-Dihydroxy-5-polyprenylbenzoate + S-Adenosyl-L-methionine <=> 3-Methoxy-4-hydroxy-5-polyprenylbenzoate + S-Adenosyl-L-homocysteine (R08771, EC 2.1.1.114). Catalysed by polyprenyldihydroxybenzoate methyltransferase / 3-demethylubiquinol 3-O-methyltransferase: 117100400.
4) 3-Methoxy-4-hydroxy-5-polyprenylbenzoate <=> 2-Polyprenyl-6-methoxyphenol. 3-Methoxy-4-hydroxy-5-polyprenylbenzoate <=> 2-Polyprenyl-6-methoxyphenol + CO2 (R08772, EC 4.1.1.130). Catalysed by 4-hydroxy-3-methoxy-5-polyprenylbenzoate decarboxylase: 117120959.
5) 2-Polyprenyl-6-methoxyphenol <=> 2-Methoxy-6-all-trans-polyprenyl-1,4-benzoquinol. 2-Polyprenyl-6-methoxyphenol + 2 Reduced [2Fe-2S] ferredoxin + Oxygen + 2 H+ <=> 2-Methoxy-6-all-trans-polyprenyl-1,4-benzoquinol + 2 Oxidized [2Fe-2S] ferredoxin + H2O (R13426, EC 1.14.15.46). Catalysed by 4-hydroxy-3-polyprenylbenzoate 5-hydroxylase / 2-methoxy-6-polyprenylphenol 4-hydroxylase: 117107735.
6) 2-Methoxy-6-all-trans-polyprenyl-1,4-benzoquinol <=> 5-Methoxy-2-methyl-3-(all-trans-polyprenyl)benzene-1,4-diol. S-Adenosyl-L-methionine + 2-Methoxy-6-all-trans-polyprenyl-1,4-benzoquinol <=> S-Adenosyl-L-homocysteine + 5-Methoxy-2-methyl-3-(all-trans-polyprenyl)benzene-1,4-diol (R09737, EC 2.1.1.201). Catalysed by 2-methoxy-6-polyprenyl-1,4-benzoquinol methylase: 117121907.
7) 5-Methoxy-2-methyl-3-(all-trans-polyprenyl)benzene-1,4-diol => 2-Polyprenyl-3-methyl-6-methoxy-1,4-benzoquinone. Reaction R13456. No gene is listed for this step.
8) 2-Polyprenyl-3-methyl-6-methoxy-1,4-benzoquinone <=> 2-Polyprenyl-3-methyl-5-hydroxy-6-methoxy-1,4-benzoquinone. 2-Polyprenyl-3-methyl-6-methoxy-1,4-benzoquinone + NADH + Oxygen <=> 2-Polyprenyl-3-methyl-5-hydroxy-6-methoxy-1,4-benzoquinone + NAD+ + H2O (R13408, EC 1.14.13.253). Catalysed by 3-demethoxyubiquinone 3-hydroxylase (NADH): 117118087.
9) 2-Polyprenyl-3-methyl-5-hydroxy-6-methoxy-1,4-benzoquinone <=> Ubiquinone. 2-Polyprenyl-3-methyl-5-hydroxy-6-methoxy-1,4-benzoquinone + S-Adenosyl-L-methionine <=> Ubiquinone + S-Adenosyl-L-homocysteine (R08781, EC 2.1.1.64). Catalysed by polyprenyldihydroxybenzoate methyltransferase / 3-demethylubiquinol 3-O-methyltransferase: 117100400.

## Reaction sequence 17
1) Acetyl-CoA <=> Acetoacetyl-CoA. Reaction R00238 (117105546, 117113588, 117100538, 117104140, 117119792), as in step 28 of reaction sequence 2.
2) Acetoacetyl-CoA + Acetyl-CoA <=> (S)-3-Hydroxy-3-methylglutaryl-CoA. (S)-3-Hydroxy-3-methylglutaryl-CoA + CoA <=> Acetyl-CoA + H2O + Acetoacetyl-CoA (R01978, EC 2.3.3.10). Catalysed by hydroxymethylglutaryl-CoA synthase: 117112218.
3) (S)-3-Hydroxy-3-methylglutaryl-CoA <=> (R)-Mevalonate. (R)-Mevalonate + CoA + 2 NADP+ <=> (S)-3-Hydroxy-3-methylglutaryl-CoA + 2 NADPH + 2 H+ (R02082, EC 1.1.1.34). Catalysed by hydroxymethylglutaryl-CoA reductase (NADPH): 117101197.
4) (R)-Mevalonate <=> (R)-5-Phosphomevalonate. ATP + (R)-Mevalonate <=> ADP + (R)-5-Phosphomevalonate (R02245, EC 2.7.1.36). Catalysed by mevalonate kinase: 117124010.
5) (R)-5-Phosphomevalonate <=> (R)-5-Diphosphomevalonate. ATP + (R)-5-Phosphomevalonate <=> ADP + (R)-5-Diphosphomevalonate (R03245, EC 2.7.4.2). Catalysed by phosphomevalonate kinase: 117120838.
6) (R)-5-Diphosphomevalonate <=> Isopentenyl diphosphate. ATP + (R)-5-Diphosphomevalonate <=> ADP + Orthophosphate + Isopentenyl diphosphate + CO2 (R01121, EC 4.1.1.33). Catalysed by diphosphomevalonate decarboxylase: 117117104.
7) Isopentenyl diphosphate <=> Dimethylallyl diphosphate (R01123, EC 5.3.3.2). Catalysed by isopentenyl-diphosphate Delta-isomerase: 117105996.

## Reaction sequence 18
1) Uracil <=> 5,6-Dihydrouracil. 5,6-Dihydrouracil + NADP+ <=> Uracil + NADPH + H+ (R00978, EC 1.3.1.2). Catalysed by dihydropyrimidine dehydrogenase (NADP+): 117125056.
2) 5,6-Dihydrouracil <=> 3-Ureidopropionate. 5,6-Dihydrouracil + H2O <=> 3-Ureidopropionate (R02269, EC 3.5.2.2). Catalysed by dihydropyrimidinase: 117108239.
3) 3-Ureidopropionate <=> beta-Alanine. 3-Ureidopropionate + H2O <=> beta-Alanine + CO2 + Ammonia (R00905, EC 3.5.1.6). Catalysed by beta-ureidopropionase: 117116958.
4) New starting compound: Thymine <=> (R)-5,6-Dihydrothymine. (R)-5,6-Dihydrothymine + NADP+ <=> Thymine + NADPH + H+ (R01415, EC 1.3.1.2). Catalysed by dihydropyrimidine dehydrogenase (NADP+): 117125056.
5) (R)-5,6-Dihydrothymine <=> (R)-3-Ureidoisobutyrate. (R)-5,6-Dihydrothymine + H2O <=> (R)-3-Ureidoisobutyrate (R03055, EC 3.5.2.2). Catalysed by dihydropyrimidinase: 117108239.
6) (R)-3-Ureidoisobutyrate <=> (R)-3-Amino-2-methylpropanoate. (R)-3-Ureidoisobutyrate + H2O <=> (R)-3-Amino-2-methylpropanoate + CO2 + Ammonia (R04666, EC 3.5.1.6). Catalysed by beta-ureidopropionase: 117116958.

## Reaction sequence 19
1) UDP <=> dUDP. Reaction R02018 (117123953, 117100363, 117111275, 117117238), as in step 7 of reaction sequence 12.
2) dUDP <=> dUTP. Reaction R02331 (117106363, 117111405, 117111515, 117123297), as in step 8 of reaction sequence 12.
3) dUTP <=> dUMP. dUTP + H2O <=> dUMP + Diphosphate (R02100, EC 3.6.1.23). Catalysed by dUTP diphosphatase: 117104256.
4) dUMP <=> dTMP. dUMP + 5,10-Methylenetetrahydrofolate <=> Dihydrofolate + dTMP (R02101, EC 2.1.1.45). Catalysed by thymidylate synthase: 117122397.
5) dTMP <=> dTDP. ATP + dTMP <=> ADP + dTDP (R02094, EC 2.7.4.9). Catalysed by dTMP kinase: 117117632.
6) dTDP <=> dTTP. ATP + dTDP <=> ADP + dTTP (R02093, EC 2.7.4.6). Catalysed by nucleoside-diphosphate kinase: 117106363, 117111405, 117111515; adenylate/nucleoside-diphosphate kinase: 117123297.

## Reaction sequence 20
1) UDP-N-acetyl-alpha-D-glucosamine <=> N-Acetyl-D-mannosamine. UDP-N-acetyl-alpha-D-glucosamine + H2O <=> N-Acetyl-D-mannosamine + UDP (R00414, EC 3.2.1.183). Catalysed by bifunctional UDP-N-acetylglucosamine 2-epimerase / N-acetylmannosamine kinase: 117102611.
2) N-Acetyl-D-mannosamine <=> N-Acetyl-D-mannosamine 6-phosphate. ATP + N-Acetyl-D-mannosamine <=> ADP + N-Acetyl-D-mannosamine 6-phosphate (R02705, EC 2.7.1.60). Catalysed by bifunctional UDP-N-acetylglucosamine 2-epimerase / N-acetylmannosamine kinase: 117102611.
3) N-Acetyl-D-mannosamine 6-phosphate <=> N-Acetylneuraminate 9-phosphate. N-Acetylneuraminate 9-phosphate + Orthophosphate <=> N-Acetyl-D-mannosamine 6-phosphate + Phosphoenolpyruvate + H2O (R04435, EC 2.5.1.56, 2.5.1.57). Catalysed by sialic acid synthase: 117102584.
4) N-Acetylneuraminate 9-phosphate <=> N-Acetylneuraminate. N-Acetylneuraminate 9-phosphate + H2O <=> N-Acetylneuraminate + Orthophosphate (R01805, EC 3.1.3.29). Catalysed by N-acylneuraminate-9-phosphatase: 117123904.
5) N-Acetylneuraminate <=> CMP-N-acetylneuraminate. CTP + N-Acetylneuraminate <=> Diphosphate + CMP-N-acetylneuraminate (R01117, EC 2.7.7.43). Catalysed by N-acylneuraminate/3-deoxy-D-glycero-D-galacto-nononate cytidylyltransferase: 117120586, 117120616.
6) CMP-N-acetylneuraminate <=> CMP-N-glycoloylneuraminate. CMP-N-acetylneuraminate + 2 Ferrocytochrome b5 + Oxygen + 2 H+ <=> CMP-N-glycoloylneuraminate + 2 Ferricytochrome b5 + H2O (R01115, EC 1.14.18.2). Catalysed by CMP-N-acetylneuraminate monooxygenase: 117102736.

## Reaction sequence 21
1) Ammonia <=> Carbamoyl phosphate. 2 ATP + Ammonia + CO2 + H2O <=> 2 ADP + Orthophosphate + Carbamoyl phosphate (R00149, EC 6.3.4.16). Catalysed by carbamoyl-phosphate synthase (ammonia): 117122950.
2) Carbamoyl phosphate + L-Ornithine <=> L-Citrulline. Carbamoyl phosphate + L-Ornithine <=> Orthophosphate + L-Citrulline (R01398, EC 2.1.3.3). Catalysed by ornithine carbamoyltransferase: 117117735.
3) L-Citrulline + L-Aspartate <=> N-(L-Arginino)succinate. ATP + L-Citrulline + L-Aspartate <=> AMP + Diphosphate + N-(L-Arginino)succinate (R01954, EC 6.3.4.5). Catalysed by argininosuccinate synthase: 117102220.
4) N-(L-Arginino)succinate <=> L-Arginine + Fumarate. N-(L-Arginino)succinate <=> Fumarate + L-Arginine (R01086, EC 4.3.2.1). Catalysed by argininosuccinate lyase: 117120671.
5) L-Arginine <=> L-Ornithine + Urea. L-Arginine + H2O <=> L-Ornithine + Urea (R00551, EC 3.5.3.1). Catalysed by arginase: 117111857.

## Reaction sequence 22
1) IMP <=> Xanthosine 5'-phosphate. IMP + NAD+ + H2O <=> Xanthosine 5'-phosphate + NADH + H+ (R01130, EC 1.1.1.205). Catalysed by IMP dehydrogenase: 117117835.
2) Xanthosine 5'-phosphate <=> GMP. ATP + Xanthosine 5'-phosphate + Ammonia <=> AMP + Diphosphate + GMP (R01230, EC 6.3.5.2). Catalysed by GMP synthase (glutamine-hydrolysing): 117114215. Alternatively: ATP + Xanthosine 5'-phosphate + L-Glutamine + H2O <=> AMP + Diphosphate + GMP + L-Glutamate (R01231, EC 6.3.5.2). Catalysed by GMP synthase (glutamine-hydrolysing): 117114215.
3) GMP <=> GDP. ATP + GMP <=> ADP + GDP (R00332, EC 2.7.4.8). Catalysed by guanylate kinase: 117104273, 117107274.
4) GDP <=> GTP. ATP + GDP <=> ADP + GTP (R00330, EC 2.7.4.6). Catalysed by nucleoside-diphosphate kinase: 117106363, 117111405, 117111515; adenylate/nucleoside-diphosphate kinase: 117123297.

## Reaction sequence 23
1) UMP <=> UDP. ATP + UMP <=> ADP + UDP (R00158, EC 2.7.4.14). Catalysed by UMP-CMP kinase: 117115401.
2) UDP <=> UTP. ATP + UDP <=> ADP + UTP (R00156, EC 2.7.4.6). Catalysed by nucleoside-diphosphate kinase: 117106363, 117111405, 117111515; adenylate/nucleoside-diphosphate kinase: 117123297.
3) UTP <=> CTP. ATP + UTP + Ammonia <=> ADP + Orthophosphate + CTP (R00571, EC 6.3.4.2). Catalysed by CTP synthase: 117102192. Alternatively: ATP + UTP + L-Glutamine + H2O <=> ADP + Orthophosphate + CTP + L-Glutamate (R00573, EC 6.3.4.2). Catalysed by CTP synthase: 117102192.
4) CTP <=> CDP. ATP + CDP <=> ADP + CTP (R00570, EC 2.7.4.6). Catalysed by nucleoside-diphosphate kinase: 117106363, 117111405, 117111515; adenylate/nucleoside-diphosphate kinase: 117123297.

## Reaction sequence 24
1) Tetrahydrofolate <=> 5,10-Methylenetetrahydrofolate. 5,10-Methylenetetrahydrofolate + Glycine + H2O <=> Tetrahydrofolate + L-Serine (R00945, EC 2.1.2.1). Catalysed by glycine hydroxymethyltransferase: 117104048, 117122803.

The pathway described above: Metabolic pathways - Anneissia japonica (feather star)
KEGG pathway ajc01100
